4_Group3_ENRICHMENT (AuReMe/MeneVal): 5-methoxy-6-methylbenzimidazolyl adenosylcobamide biosynthesis from adenosylcobinamide-GDP
Organism: an organism or community that the file does not name
3 reactions and 5 genes.
The model file names no subsystems; reactions are grouped by the subsystem or pathway that their identifiers have in BiGG, VMH, KEGG or MetaCyc, so a group may be only a fragment of its pathway.

1. Nicotinate-nucleotide--dimethylbenzimidazole phosphoribosyltransferase (RXN-19301)
   5-methoxy-6-methylbenzimidazole + β-nicotinate D-ribonucleotide -> 5-methoxy-6-methylbenzimidazole ribotide phosphate + nicotinate + H+  (cytosol)
   Genes: (c2477) or (c1396) or (c1395)

2. Cobalamin [5'-phosphate] synthase (RXN-19305)
   adenosylcobinamide-GDP + 5-methoxy-6-methylbenzimidazole ribotide phosphate -> GMP + Coα-[α-(5-methoxy-6-methylbenzimidazolyl)]-Coβ-adenosylcobamide 5'-phosphate + H+  (cytosol)
   Genes: c2478

3. Alpha-ribazole-5'-phosphate phosphatase (RXN-19322)
   Coα-[α-(5-methoxy-6-methylbenzimidazolyl)]-Coβ-adenosylcobamide 5'-phosphate + H2O -> phosphate + Coα-[α-(5-methoxy-6-methyl-benzimidazolyl)]-Coβ-adenosylcobamide  (cytosol)
   Genes: c0729